AGORA 1.03 Prevotella loescheii DSM 19665 = JCM 12249 = ATCC 15930: Tryptophan metabolism
Organism: Prevotella loescheii DSM 19665 = JCM 12249 = ATCC 15930
3 reactions and 2 genes.

reaction | equation | compartment | EC | gene rule | PMID
ANS: anthranilate synthase | chorismate + L-glutamine => anthranilate + L-glutamate(1-) + H+ + pyruvate | cytosol | 4.1.3.27 | 1122985.3.peg.2657 | -
ANS2: anthranilate synthase 2 | chorismate + Ammonium => anthranilate + H2O + H+ + pyruvate | cytosol | 4.1.3.27 | 1122985.3.peg.2657 | -
PRAI: phosphoribosylanthranilate isomerase | N-(5-Phospho-D-ribosyl)anthranilate <=> 1-(2-Carboxyphenylamino)-1-deoxy-D-ribulose 5-phosphate | cytosol | 5.3.1.24 | 1122985.3.peg.2656 | -